Cardiolipin Biosynthesis CL(14:1(11Z)/16:1(9Z)/18:1(11Z)/20:0) (SMP0009341, PW010199)

Organism: Saccharomyces cerevisiae
Category: Metabolic

Summary:
The biosynthesis of cardiolipin (CL) begins in the endoplasmic reticulum. Glycerone phosphate interacts with an NADPH resulting in the release of NADP and glycerol 3-phosphate. Glycerol 3-phosphate reacts with glycerol-3-phosphate O-acyltransferase resulting in the release of 1-acyl-sn-glycerol 3-phosphate (lysophosphatidic acid or LysoPA). The resulting compound reacts with an acyl-CoA via lysophosphatidate acyltransferase, resulting in the release of a phosphatidic acid (PA or 1,2-diacyl-sn-glycerol 3-phosphate). Phosphatidic acid is transported to the mitochondrial outer membrane. Once in, it gets transported into the mitochondrial inner membrane. The phosphatidic acid reacts with cytidine triphosphate through a phosphatidate cytidyltransferase resulting in the release of a CDP-diacylglycerol (CDP-DG). The resulting compound reacts with a glycerol 3-phosphate through a CDP-diacylglycerol-glycerol-3-phosphate 3-phosphatidyltransferase resulting in the release of cytidine monophosphate and phosphatidylglycerophosphate (PGP). PGP reacts with phosphatidylglycerophosphatase GEP4 resulting in the release of phosphatidylglycerol (PG). PG reacts with a CDP-DG through a cardiolipin synthase resulting in the release of CL and cytidine monophosphate. Cardiolipin remodelling begins with the removal of an acyl chain to form 1-monolysocardiolipin (1-MLCL) via the lipase Cld1p. This is followed by the enzyme Taz1p transferring an acyl chain from a phospholipid (e.g. phosphatidylcholine) to reform cardiolipin.

Reactions and transport:
1. Hydrogen Ion + Glycerone phosphate + NADPH => NADP + Glycerol 3-phosphate
2. (2E)-Hexadecenoyl-CoA + Glycerol 3-phosphate => Coenzyme A + 1-palmitoylglycerol 3-phosphate; catalysed by Glycerol-3-phosphate O-acyltransferase (GPT2, SCT1)
3. Palmityl-CoA + 1-palmitoylglycerol 3-phosphate => Coenzyme A + PA(14:1(11Z)/16:1(9Z)); catalysed by oleoyl-CoA: lysophosphatidate acyltransferase (LOA1, ALE1, TGL4, SLC1, TGL5)
4. Transport: PA(14:1(11Z)/16:1(9Z)) [Mitochondrial Outer Membrane] => PA(14:1(11Z)/16:1(9Z)) [Inner Membrane]; transporter: Ups1/Mdm35p heterodimer (UPS1, MDM35)
5. Transport: PA(14:1(11Z)/16:1(9Z)) [Endoplasmic Reticulum] => PA(14:1(11Z)/16:1(9Z)) [Mitochondrial Outer Membrane]; transporter: ERMES COMPLEX (MMM1, MDM12, MDM10, MDM34)
6. Cytidine triphosphate + Hydrogen Ion + PA(14:1(11Z)/16:1(9Z)) => CDP-DG(14:1(11Z)/16:1(9Z)) + Pyrophosphate; catalysed by Phosphatidate cytidylyltransferase (CDS1, TAM41); EC 2.7.7.41
7. CDP-DG(14:1(11Z)/16:1(9Z)) + Glycerol 3-phosphate => Cytidine monophosphate + Hydrogen Ion + PGP(14:1(11Z)/16:1(9Z)); catalysed by CDP-diacylglycerol--glycerol-3-phosphate 3-phosphatidyltransferase (PGS1); EC 2.7.8.5
8. Water + PGP(14:1(11Z)/16:1(9Z)) => PG(14:1(11Z)/16:1(9Z)) + Phosphate; catalysed by Phosphatidylglycerophosphatase GEP4, mitochondrial (GEP4); EC 3.1.3.27
9. PG(14:1(11Z)/16:1(9Z)) + CDP-DG(18:1(11Z)/20:0) => Cytidine monophosphate + CL(14:1(11Z)/16:1(9Z)/18:1(11Z)/20:0) + Hydrogen Ion; catalysed by Cardiolipin synthase (CMP-forming) (CRD1); EC 2.7.8.41
10. CL(14:1(11Z)/16:1(9Z)/18:1(11Z)/20:0) => CL(14:1(11Z)/16:1(9Z)/18:1(11Z)/20:0) (the change is not specified)
11. CL(14:1(11Z)/16:1(9Z)/18:1(11Z)/20:0) => 1-MLCL(0:0/16:0/16:0/16:0); catalysed by lipase Cldp1 (CENPK1137D_3078)
12. 1-MLCL(0:0/16:0/16:0/16:0) => 2-MLCL(16:0/16:0/16:0/0:0)
13. 2-MLCL(16:0/16:0/16:0/0:0) => 2-MLCL(16:0/16:0/16:0/0:0) (the change is not specified)
14. 2-MLCL(16:0/16:0/16:0/0:0) => CL(14:1(11Z)/16:1(9Z)/18:1(11Z)/20:0); catalysed by transacylase Taz1p (CENPK1137D_1833)

Proteins:
Glycerol-3-phosphate O-acyltransferase 2 (GPT2, P36148); Glycerol-3-phosphate O-acyltransferase 1 (SCT1, P32784); acyl-CoA:lyso-phospholipid acyltransferase (ALE1, Q08548); Probable 1-acyl-sn-glycerol-3-phosphate acyltransferase (SLC1, P33333); Lipase 4 (TGL4, P36165); Lysophosphatidic acid:oleoyl-CoA acyltransferase 1 (LOA1, Q06508); Lipase 5 (TGL5, Q12043); CDP-diacylglycerol--glycerol-3-phosphate 3-phosphatidyltransferase (PGS1, P25578); Phosphatidate cytidylyltransferase, mitochondrial (TAM41, P53230); Phosphatidylglycerophosphatase GEP4, mitochondrial (GEP4, P38812); Protein UPS1, mitochondrial (UPS1, Q05776); Mitochondrial distribution and morphology protein 34 (MDM34, P53083); Phosphatidate cytidylyltransferase (CDS1, P38221); Mitochondrial distribution and morphology protein 35 (MDM35, O60200); Maintenance of mitochondrial morphology protein 1 (MMM1, P41800); Mitochondrial distribution and morphology protein 10 (MDM10, P18409); Mitochondrial distribution and morphology protein 12 (MDM12, Q92328); Cardiolipin synthase (CMP-forming) (CRD1, Q07560); lipase Cldp1 (CENPK1137D_3078, N1P9W4); transacylase Taz1p (CENPK1137D_1833, N1NWI7)

Metabolites:
(2E)-Hexadecenoyl-CoA; 1-MLCL(0:0/16:0/16:0/16:0); 1-palmitoylglycerol 3-phosphate; 2-MLCL(16:0/16:0/16:0/0:0); CDP-DG(14:1(11Z)/16:1(9Z)); CDP-DG(18:1(11Z)/20:0); CL(14:1(11Z)/16:1(9Z)/18:1(11Z)/20:0); Coenzyme A; Cytidine monophosphate; Cytidine triphosphate; Glycerol 3-phosphate; Glycerone phosphate; Hydrogen Ion; NADP; NADPH; PA(14:1(11Z)/16:1(9Z)); PG(14:1(11Z)/16:1(9Z)); PGP(14:1(11Z)/16:1(9Z)); Palmityl-CoA; Phosphate; Pyrophosphate; Water